Plant polysaccharide degradation in Sulfolobus solfataricus P2
Subsystem of AGORA 1.03 Sulfolobus solfataricus P2, a genome-scale metabolic model of Sulfolobus solfataricus P2. It holds 3 reactions and 2 genes.

reaction | equation | compartment | EC | gene rule | PMID
GALS3: a-galactosidase (melibiose) | H2O + Melibiose -> D-Galactose + D-glucose | cytosol | 3.2.1.22 | - | -
RAFGH: Raffinose galactohydrolase | H2O + Raffinose -> D-Galactose + Sucrose | cytosol | 3.2.1, 3.2.1.22 | - | -
SUCR: sucrose hydrolyzing enzyme | H2O + Sucrose -> D-Fructose + D-glucose | cytosol | 2.4.1.10, 2.4.1.4, 2.4.1.9 | g.637.peg.1630 or g.637.peg.2135 | -